One subsystem of iECH74115_1262 (pascalaldo/bigg_models_data), a genome-scale metabolic model of an organism or community that the file does not name: 11 reactions.

1. Butyrate transport via proton symport; reversible (periplasm)
   H+ [periplasm] + Butyrate (n-C4:0) [periplasm] <=> H+ [cytosol] + Butyrate (n-C4:0) [cytosol]

2. 2-O-alpha-mannosyl-D-glycerate transport via PEP:Pyr PTS (periplasm)
   2(alpha-D-Mannosyl)-D-glycerate [periplasm] + Phosphoenolpyruvate [cytosol] => 2(alpha-D-Mannosyl-6-phosphate)-D-glycerate [cytosol] + Pyruvate [cytosol]

3. L-idonate transport via proton symport; reversible (periplasm), EC 3.6.3
   L-Idonate [periplasm] + H+ [periplasm] <=> H+ [cytosol] + L-Idonate [cytosol]

4. 5-Dehydro-D-gluconate transport via proton symport; reversible (periplasm)
   H+ [periplasm] + 5-Dehydro-D-gluconate [periplasm] <=> H+ [cytosol] + 5-Dehydro-D-gluconate [cytosol]

5. L-xylulose transport in via proton symport (periplasm)
   L-Xylulose [periplasm] + H+ [periplasm] => L-Xylulose [cytosol] + H+ [cytosol]

6. D-allose transport via ABC system (periplasm)
   D-Allose [periplasm] + ATP [cytosol] + H2O [cytosol] => ADP [cytosol] + Phosphate [cytosol] + H+ [cytosol] + D-Allose [cytosol]

7. Xanthosine transport via proton symport (periplasm)
   H+ [periplasm] + Xanthosine [periplasm] <=> Xanthosine [cytosol] + H+ [cytosol]

8. uridine transport in via proton symport; reversible (periplasm)
   Uridine [periplasm] + H+ [periplasm] <=> Uridine [cytosol] + H+ [cytosol]

9. S-methylmethionine permease (periplasm)
   H+ [periplasm] + S-Methyl-L-methionine [periplasm] => S-Methyl-L-methionine [cytosol] + H+ [cytosol]

10. acetoacetate transport via proton symport  (periplasm)
   Acetoacetate [periplasm] + H+ [periplasm] <=> H+ [cytosol] + Acetoacetate [cytosol]

11. cytidine transport in via proton symport; reversible (periplasm)
   H+ [periplasm] + Cytidine [periplasm] <=> H+ [cytosol] + Cytidine [cytosol]

Subsystem: Inner Membrane